AGORA2 Escherichia coli PA40: Purine synthesis
Organism: Escherichia coli PA40
13 reactions and 11 genes.

1. adenylsuccinate lyase (ADSL1r), EC 4.3.2.2
   N6-(1,2-Dicarboxyethyl)-AMP <-> AMP + Fumarate  (cytosol)
   Genes: BE99_RS16710
   Rhea 16856; KEGG R01083; MetaNetX MNXR95493

2. adenylosuccinate lyase (ADSL2r), EC 4.3.2.2
   (S)-2-[5-Amino-1-(5-phospho-D-ribosyl)imidazole-4-carboxamido]succinate <-> 5-Amino-1-(5-Phospho-D-ribosyl)imidazole-4-carboxamide + Fumarate  (cytosol)
   Genes: BE99_RS16710
   MetaNetX MNXR95494

3. Phosphoribosylaminoimidazolecarboxamide Formyltransferase (AICART), EC 2.1.2.3
   10-Formyltetrahydrofolate + 5-Amino-1-(5-Phospho-D-ribosyl)imidazole-4-carboxamide <-> 5-Formamido-1-(5-phospho-D-ribosyl)imidazole-4-carboxamide + 5,6,7,8-Tetrahydrofolate  (cytosol)
   Genes: 1005508.3.5325_12.peg
   Rhea 22195; KEGG R04560; MetaNetX MNXR95639

4. IMP Cyclohydrolase (IMPC), EC 2.1.2.3, 3.5.4.10
   H2O + IMP <-> 5-Formamido-1-(5-phospho-D-ribosyl)imidazole-4-carboxamide  (cytosol)
   Genes: 1005508.3.5325_12.peg
   Rhea 18448; KEGG R01127; MetaNetX MNXR100783

5. Glutamine Phosphoribosyldiphosphate Amidotransferase (GLUPRT), EC 2.4.2.14
   L-glutamine + H2O + 5-Phospho-alpha-D-ribose 1-diphosphate -> L-glutamate + Diphosphate + 5-Phospho-beta-D-ribosylamine  (cytosol)
   Genes: 1005508.3.3501.peg
   Rhea 14908; KEGG R01072; MetaNetX MNXR100287

6. phosphoribosylglycinamide synthetase (PRAGS), EC 6.3.4.13
   ATP + Glycine + 5-Phospho-beta-D-ribosylamine -> ADP + N1-(5-Phospho-D-ribosyl)glycinamide + H+ + phosphate  (cytosol)
   Genes: 1005508.3.5324.peg
   MetaNetX MNXR69784

7. phosphoribosylglycinamide formyltransferase, irreversible (GARFTi), EC 2.1.2.2
   10-Formyltetrahydrofolate + N1-(5-Phospho-D-ribosyl)glycinamide -> N2-Formyl-N1-(5-phospho-D-ribosyl)glycinamide + H+ + 5,6,7,8-Tetrahydrofolate  (cytosol)
   Genes: 1005508.3.3676_3.peg
   MetaNetX MNXR2551

8. Phosphoribosylformylglycinamidine Synthase (PRFGS), EC 6.3.5.3
   ATP + N2-Formyl-N1-(5-phospho-D-ribosyl)glycinamide + L-glutamine + H2O -> ADP + 2-(Formamido)-N1-(5-phospho-D-ribosyl)acetamidine + L-glutamate + H+ + phosphate  (cytosol)
   Genes: 1005508.3.3747_5_6.peg or 1005508.3.3747_5_6.peg
   MetaNetX MNXR103165

9. phosphoribosylaminoimidazole synthase (PRAIS), EC 6.3.3.1
   ATP + 2-(Formamido)-N1-(5-phospho-D-ribosyl)acetamidine -> ADP + 5-amino-1-(5-phospho-D-ribosyl)imidazole + 2 H+ + phosphate  (cytosol)
   Genes: 1005508.3.3675_8.peg
   MetaNetX MNXR103157

10. Phosphoribosylaminoimidazole carboxylase (AIRC4), EC 4.1.1.21
   5-amino-1-(5-phospho-D-ribosyl)imidazole + ATP + Bicarbonate -> 5-amino-1-(5-phospho-D-ribosyl)imidazole-4-carboxylate + ADP + H+ + phosphate  (cytosol)
   Genes: 1005508.3.823_15.peg
   MetaNetX MNXR79878

11. phosphoribosylaminoimidazolesuccinocarboxamide synthase (PRASCSi), EC 6.3.2.6
   5-amino-1-(5-phospho-D-ribosyl)imidazole-4-carboxylate + L-aspartate + ATP -> (S)-2-[5-Amino-1-(5-phospho-D-ribosyl)imidazole-4-carboxamido]succinate + ADP + H+ + phosphate  (cytosol)
   Genes: 1005508.3.3652_10.peg
   MetaNetX MNXR103158

12. GAR transformylase-T (GART), EC 2.1.2.-
   ATP + Formate + N1-(5-Phospho-D-ribosyl)glycinamide -> ADP + N2-Formyl-N1-(5-phospho-D-ribosyl)glycinamide + H+ + phosphate  (cytosol)
   Genes: BE99_RS12855
   MetaNetX MNXR2552

13. Insosine Kinase (INSK), EC 2.7.1.73
   ATP + Inosine -> ADP + H+ + IMP  (cytosol)
   Genes: BE99_RS21640
   Rhea 21143; KEGG R01131; MetaNetX MNXR100845